Valine, leucine and isoleucine degradation in Bifidobacterium animalis
Subsystem of 28025.291 (emmamglass/ProbioticsAndWomensHealth), a genome-scale metabolic model of Bifidobacterium animalis. It holds 5 reactions and 4 genes.
The model file names no subsystems; reactions are grouped by the subsystem or pathway that their identifiers have in BiGG, VMH, KEGG or MetaCyc, so a group may be only a fragment of its pathway.
Gene identifiers with a prefix, such as blc:Balac_0141, appear to be sequence matches in KEGG and can belong to other species.

1. Propionyl-Coa Carboxylase, EC 6.4.1.3
   ATP + Propionyl-CoA + H2CO3 → D-methylmalonyl-CoA + ADP + Phosphate + H+  (cytosol)
   Genes: blc:Balac_0141 or bla:BLA_0300 or bbb:BIF_01198

2. Valine Transaminase, EC 2.6.1.42, 2.6.1.6
   2-Oxoglutarate + L-Valine ⇌ L-Glutamate + 3-Methyl-2-oxobutanoate  (cytosol)
   Genes: bla:BLA_1413

3. Isoleucine Transaminase, EC 2.6.1.42
   L-Isoleucine + 2-Oxoglutarate ⇌ L-Glutamate + 3MOP  (cytosol)
   Genes: bla:BLA_1413

4. BRANCHED-CHAINAMINOTRANSFERLEU-RXN, EC 2.6.1.42, 2.6.1.6, 2.6.1.67
   L-Leucine + 2-Oxoglutarate ⇌ 4MOP + L-Glutamate  (cytosol)
   Genes: bla:BLA_1413

5. (S)-3-Hydroxy-3-Methylglutaryl-Coa Hydro-Lyase (Trans-3-Methylglutaconyl-Coa-Forming), EC 4.2.1.18
   HMG-CoA ⇌ 3-Methylglutaconyl-CoA + H2O  (cytosol)